Biosynthesis of nucleotide sugars - Pseudomonas aeruginosa B18
KEGG pathway sech01250
Organism: Pseudomonas aeruginosa B18 (Prokaryotes > Bacteria > other Gammaproteobacteria > Pseudomonas)
Projected from a reference pathway through KEGG orthologs, so not all of it need apply to this organism.
Class: Pathway map

## UDP-MurNAc biosynthesis, Fru-6P => UDP-MurNAc (module M00995, complete in this genome)
1) D-Fructose 6-phosphate => D-Glucosamine 6-phosphate. L-Glutamine + D-Fructose 6-phosphate <=> L-Glutamate + D-Glucosamine 6-phosphate (R00768, EC 2.6.1.16). Catalysed by glutamine---fructose-6-phosphate transaminase (isomerizing): B18_01785, B18_08015.
2) D-Glucosamine 6-phosphate => alpha-D-Glucosamine 1-phosphate. alpha-D-Glucosamine 1-phosphate <=> D-Glucosamine 6-phosphate (R02060, EC 5.4.2.10). Catalysed by phosphoglucosamine mutase: B18_12205.
3) alpha-D-Glucosamine 1-phosphate => N-Acetyl-alpha-D-glucosamine 1-phosphate. Acetyl-CoA + alpha-D-Glucosamine 1-phosphate <=> CoA + N-Acetyl-alpha-D-glucosamine 1-phosphate (R05332, EC 2.3.1.157). Catalysed by bifunctional UDP-N-acetylglucosamine pyrophosphorylase / glucosamine-1-phosphate N-acetyltransferase: B18_08000.
4) N-Acetyl-alpha-D-glucosamine 1-phosphate => UDP-N-acetyl-alpha-D-glucosamine. UTP + N-Acetyl-alpha-D-glucosamine 1-phosphate <=> Diphosphate + UDP-N-acetyl-alpha-D-glucosamine (R00416, EC 2.7.7.23). Catalysed by bifunctional UDP-N-acetylglucosamine pyrophosphorylase / glucosamine-1-phosphate N-acetyltransferase: B18_08000.
5) UDP-N-acetyl-alpha-D-glucosamine => UDP-N-acetyl-3-(1-carboxyvinyl)-D-glucosamine. Phosphoenolpyruvate + UDP-N-acetyl-alpha-D-glucosamine <=> UDP-N-acetyl-3-(1-carboxyvinyl)-D-glucosamine + Orthophosphate (R00660, EC 2.5.1.7). Catalysed by UDP-N-acetylglucosamine 1-carboxyvinyltransferase: B18_14100.
6) UDP-N-acetyl-3-(1-carboxyvinyl)-D-glucosamine => UDP-N-acetylmuramate. UDP-N-acetylmuramate + NAD+ <=> UDP-N-acetyl-3-(1-carboxyvinyl)-D-glucosamine + NADH + H+ (R03191, EC 1.3.1.98). Catalysed by UDP-N-acetylmuramate dehydrogenase: B18_27855. Alternatively: UDP-N-acetylmuramate + NADP+ <=> UDP-N-acetyl-3-(1-carboxyvinyl)-D-glucosamine + NADPH + H+ (R03192, EC 1.3.1.98). Catalysed by UDP-N-acetylmuramate dehydrogenase: B18_27855.

## ADP-LDmanHep biosynthesis, sedoheptulose-7P => ADP-LDmanHep (module M00064, complete in this genome)
1) Sedoheptulose 7-phosphate <=> D-glycero-beta-D-manno-Heptose 7-phosphate (R05645, EC 5.3.1.28). Catalysed by D-sedoheptulose 7-phosphate isomerase: B18_14225.
2) D-glycero-beta-D-manno-Heptose 7-phosphate => D-glycero-beta-D-manno-Heptose 1,7-bisphosphate. ATP + D-glycero-beta-D-manno-Heptose 7-phosphate <=> ADP + D-glycero-beta-D-manno-Heptose 1,7-bisphosphate (R05646, EC 2.7.1.167). Catalysed by D-beta-D-heptose 7-phosphate kinase / D-beta-D-heptose 1-phosphate adenosyltransferase: B18_10860.
3) D-glycero-beta-D-manno-Heptose 1,7-bisphosphate => D-glycero-beta-D-manno-Heptose 1-phosphate. D-glycero-beta-D-manno-Heptose 1,7-bisphosphate + H2O <=> D-glycero-beta-D-manno-Heptose 1-phosphate + Orthophosphate (R05647, EC 3.1.3.82). Catalysed by D-glycero-D-manno-heptose 1,7-bisphosphate phosphatase: B18_07880.
4) D-glycero-beta-D-manno-Heptose 1-phosphate => ADP-D-glycero-beta-D-manno-heptose. ATP + D-glycero-beta-D-manno-Heptose 1-phosphate <=> Diphosphate + ADP-D-glycero-beta-D-manno-heptose (R05644, EC 2.7.7.70). Catalysed by D-beta-D-heptose 7-phosphate kinase / D-beta-D-heptose 1-phosphate adenosyltransferase: B18_10860.
5) ADP-D-glycero-beta-D-manno-heptose <=> ADP-L-glycero-beta-D-manno-heptose (R05176, EC 5.1.3.20). Catalysed by ADP-L-glycero-D-manno-heptose 6-epimerase: B18_29690.

## CMP-KDO biosynthesis, ribulose-5P => CMP-KDO (module M00063, complete in this genome)
1) D-Ribulose 5-phosphate => D-Arabinose 5-phosphate. D-Arabinose 5-phosphate <=> D-Ribulose 5-phosphate (R01530, EC 5.3.1.13). Catalysed by arabinose-5-phosphate isomerase: B18_14060.
2) D-Arabinose 5-phosphate => 3-Deoxy-D-manno-octulosonate 8-phosphate. 3-Deoxy-D-manno-octulosonate 8-phosphate + Orthophosphate <=> Phosphoenolpyruvate + D-Arabinose 5-phosphate + H2O (R03254, EC 2.5.1.55). Catalysed by 2-dehydro-3-deoxyphosphooctonate aldolase (KDO 8-P synthase): B18_01165.
3) 3-Deoxy-D-manno-octulosonate 8-phosphate => 3-Deoxy-D-manno-octulosonate. 3-Deoxy-D-manno-octulosonate 8-phosphate + H2O <=> 3-Deoxy-D-manno-octulosonate + Orthophosphate (R03350, EC 3.1.3.45). Catalysed by 3-deoxy-D-manno-octulosonate 8-phosphate phosphatase (KDO 8-P phosphatase): B18_14055.
4) 3-Deoxy-D-manno-octulosonate => CMP-3-deoxy-D-manno-octulosonate. CTP + 3-Deoxy-D-manno-octulosonate <=> Diphosphate + CMP-3-deoxy-D-manno-octulosonate (R03351, EC 2.7.7.38). Catalysed by 3-deoxy-manno-octulosonate cytidylyltransferase (CMP-KDO synthetase): B18_27865.

## Und-P-alpha-L-Ara4N biosynthesis, UDP-Glc => UDP-L-Ara4FN => Und-P-alpha-L-Ara4N (module M00761, complete in this genome)
1) UDP-glucose => UDP-glucuronate. UDP-glucose + H2O + 2 NAD+ <=> UDP-glucuronate + 2 NADH + 2 H+ (R00286, EC 1.1.1.22). Catalysed by UDPglucose 6-dehydrogenase: B18_00760, B18_22015.
2) UDP-glucuronate => UDP-L-Ara4O. UDP-glucuronate + NAD+ <=> UDP-L-Ara4O + CO2 + NADH + H+ (R07658, EC 1.1.1.305). Catalysed by UDP-4-amino-4-deoxy-L-arabinose formyltransferase / UDP-glucuronic acid dehydrogenase (UDP-4-keto-hexauronic acid decarboxylating): B18_00735.
3) UDP-L-Ara4O => UDP-L-Ara4N. UDP-L-Ara4O + L-Glutamate <=> UDP-L-Ara4N + 2-Oxoglutarate (R07659, EC 2.6.1.87). Catalysed by UDP-4-amino-4-deoxy-L-arabinose-oxoglutarate aminotransferase: B18_00725.
4) UDP-L-Ara4N => UDP-L-Ara4FN. 10-Formyltetrahydrofolate + UDP-L-Ara4N <=> Tetrahydrofolate + UDP-L-Ara4FN (R07660, EC 2.1.2.13). Catalysed by UDP-4-amino-4-deoxy-L-arabinose formyltransferase / UDP-glucuronic acid dehydrogenase (UDP-4-keto-hexauronic acid decarboxylating): B18_00735.
5) UDP-L-Ara4FN => Undecaprenyl phosphate alpha-L-Ara4FN. UDP-L-Ara4FN + di-trans,poly-cis-Undecaprenyl phosphate <=> Undecaprenyl phosphate alpha-L-Ara4FN + UDP (R07661, EC 2.4.2.53). Catalysed by undecaprenyl-phosphate 4-deoxy-4-formamido-L-arabinose transferase: B18_00730.
6) Undecaprenyl phosphate alpha-L-Ara4FN => Undecaprenyl phosphate alpha-L-Ara4N. Undecaprenyl phosphate alpha-L-Ara4FN + H2O <=> Undecaprenyl phosphate alpha-L-Ara4N + Formate (R07662, EC 3.5.1.-). Catalysed by undecaprenyl phosphate-alpha-L-ara4FN deformylase: B18_00740.

## dTDP-L-Rha biosynthesis, Glc-1P => dTDP-L-Rha (module M00793, complete in this genome)
1) D-Glucose 1-phosphate => dTDP-glucose. dTTP + D-Glucose 1-phosphate <=> Diphosphate + dTDP-glucose (R02328, EC 2.7.7.24). Catalysed by glucose-1-phosphate thymidylyltransferase: B18_10010.
2) dTDP-glucose => dTDP-4-oxo-6-deoxy-D-glucose. dTDP-glucose <=> dTDP-4-oxo-6-deoxy-D-glucose + H2O (R06513, EC 4.2.1.46). Catalysed by dTDP-glucose 4,6-dehydratase: B18_10020.
3) dTDP-4-oxo-6-deoxy-D-glucose <=> dTDP-4-dehydro-beta-L-rhamnose (R06514, EC 5.1.3.13). Catalysed by dTDP-4-dehydrorhamnose 3,5-epimerase: B18_10005.
4) dTDP-4-dehydro-beta-L-rhamnose => dTDP-L-rhamnose. dTDP-L-rhamnose + NADP+ <=> dTDP-4-dehydro-beta-L-rhamnose + NADPH + H+ (R02777, EC 1.1.1.133). Catalysed by dTDP-4-dehydrorhamnose reductase: B18_03450, B18_10015.

## UDP-L-FucNAc biosynthesis, UDP-GlcNAc => UDP-L-FucNAc (module M00923, complete in this genome)
1) UDP-N-acetyl-alpha-D-glucosamine => UDP-2-acetamido-2,6-dideoxy-beta-L-arabino-hexos-4-ulose. UDP-N-acetyl-alpha-D-glucosamine <=> UDP-2-acetamido-2,6-dideoxy-beta-L-arabino-hexos-4-ulose + H2O (R09697, EC 4.2.1.115). Catalysed by UDP-N-acetylglucosamine 4,6-dehydratase: B18_28750.
2) UDP-2-acetamido-2,6-dideoxy-beta-L-arabino-hexos-4-ulose <=> UDP-2-acetamido-2,6-dideoxy-beta-L-lyxo-4-hexulose (R12553, EC 1.1.1.367). Catalysed by UDP-2-acetamido-2,6-beta-L-arabino-hexul-4-ose reductase: B18_28745.
3) UDP-2-acetamido-2,6-dideoxy-beta-L-lyxo-4-hexulose => UDP-2-acetamido-2,6-dideoxy-beta-L-talose. UDP-2-acetamido-2,6-dideoxy-beta-L-lyxo-4-hexulose + NADPH + H+ <=> UDP-2-acetamido-2,6-dideoxy-beta-L-talose + NADP+ (R12552, EC 1.1.1.367). Catalysed by UDP-2-acetamido-2,6-beta-L-arabino-hexul-4-ose reductase: B18_28745.
4) UDP-2-acetamido-2,6-dideoxy-beta-L-talose <=> UDP-N-acetyl-beta-L-fucosamine (R10676, EC 5.1.3.28). Catalysed by UDP-N-acetyl-L-fucosamine synthase: B18_28740.

## UDP-MurNAc biosynthesis, anhMurNAc => UDP-MurNAc (module M00996, complete in this genome)
1) 1,6-Anhydro-N-acetyl-beta-muramate => N-Acetylmuramic acid 6-phosphate. ATP + 1,6-Anhydro-N-acetyl-beta-muramate + H2O <=> ADP + N-Acetylmuramic acid 6-phosphate (R12755, EC 2.7.1.170). Catalysed by anhydro-N-acetylmuramic acid kinase: B18_04605.
2) N-Acetylmuramic acid 6-phosphate => N-Acetylmuramate. N-Acetylmuramic acid 6-phosphate + H2O <=> N-Acetylmuramate + Orthophosphate (R11785, EC 3.1.3.105). Catalysed by N-acetyl-D-muramate 6-phosphate phosphatase: B18_28830.
3) N-Acetylmuramate => N-Acetylmuramic acid alpha-1-phosphate. N-Acetylmuramate + ATP <=> N-Acetylmuramic acid alpha-1-phosphate + ADP (R11024, EC 2.7.1.221). Catalysed by N-acetylmuramate 1-kinase: B18_04875.
4) N-Acetylmuramic acid alpha-1-phosphate => UDP-N-acetylmuramate. N-Acetylmuramic acid alpha-1-phosphate + UTP <=> UDP-N-acetylmuramate + Diphosphate (R11025, EC 2.7.7.99). Catalysed by N-acetyl-alpha-D-muramate 1-phosphate uridylyltransferase: B18_04870.

## UDP-Glc biosynthesis, Glc => UDP-Glc (module M00549, complete in this genome)
1) alpha-D-Glucose => alpha-D-Glucose 6-phosphate. ATP + alpha-D-Glucose <=> ADP + alpha-D-Glucose 6-phosphate (R01786, EC 2.7.1.2). Catalysed by glucokinase: B18_28935.
2) alpha-D-Glucose 6-phosphate => D-Glucose 1-phosphate. D-Glucose 1-phosphate <=> alpha-D-Glucose 6-phosphate (R00959, EC 5.4.2.2). Catalysed by phosphomannomutase / phosphoglucomutase: B18_09185.
3) D-Glucose 1-phosphate => UDP-glucose. UTP + D-Glucose 1-phosphate <=> Diphosphate + UDP-glucose (R00289, EC 2.7.7.9). Catalysed by UTP--glucose-1-phosphate uridylyltransferase: B18_22020.

## UDP-QuiNAc biosynthesis, UDP-GlcNAc => UDP-QuiNAc (module M01009, complete in this genome)
1) UDP-N-acetyl-alpha-D-glucosamine => UDP-2-acetamido-4-dehydro-2,6-dideoxyglucose. UDP-N-acetyl-alpha-D-glucosamine <=> UDP-2-acetamido-4-dehydro-2,6-dideoxyglucose + H2O (R10266, EC 4.2.1.135). Catalysed by UDP-N-acetylglucosamine 4,6-dehydratase: B18_28720.
2) UDP-2-acetamido-4-dehydro-2,6-dideoxyglucose => UDP-2-acetamido-2,6-dideoxy-alpha-D-glucose. UDP-2-acetamido-4-dehydro-2,6-dideoxyglucose + NADPH + H+ <=> UDP-2-acetamido-2,6-dideoxy-alpha-D-glucose + NADP+ (R12556, EC 1.1.1.426). Catalysed by UDP-N-acetyl-alpha-D-quinovosamine dehydrogenase: B18_28730. Alternatively: UDP-2-acetamido-4-dehydro-2,6-dideoxyglucose + NADH + H+ <=> UDP-2-acetamido-2,6-dideoxy-alpha-D-glucose + NAD+ (R12760, EC 1.1.1.426). Catalysed by UDP-N-acetyl-alpha-D-quinovosamine dehydrogenase: B18_28730.

## GDP-Man biosynthesis, Fru-6P => GDP-Man (module M01000, complete in this genome)
1) D-Fructose 6-phosphate <=> D-Mannose 6-phosphate. D-Mannose 6-phosphate <=> D-Fructose 6-phosphate (R00772, EC 5.3.1.8). Catalysed by mannose-1-phosphate guanylyltransferase / mannose-6-phosphate isomerase: B18_00720, B18_08495, B18_23230.
2) D-Mannose 6-phosphate <=> D-Mannose 1-phosphate (R01818, EC 5.4.2.8). Catalysed by phosphomannomutase / phosphoglucomutase: B18_09185.
3) D-Mannose 1-phosphate => GDP-mannose. GTP + D-Mannose 1-phosphate <=> Diphosphate + GDP-mannose (R00885, EC 2.7.7.13). Catalysed by mannose-1-phosphate guanylyltransferase / mannose-6-phosphate isomerase: B18_00720, B18_08495, B18_23230.

## GDP-D-Rha biosynthesis, GDP-Man => GDP-D-Rha (module M01018, complete in this genome)
1) GDP-mannose => GDP-4-dehydro-6-deoxy-D-mannose. GDP-mannose <=> GDP-4-dehydro-6-deoxy-D-mannose + H2O (R00888, EC 4.2.1.47). Catalysed by GDPmannose 4,6-dehydratase: B18_08490.
2) GDP-4-dehydro-6-deoxy-D-mannose => GDP-6-deoxy-D-mannose. GDP-6-deoxy-D-mannose + NAD+ <=> GDP-4-dehydro-6-deoxy-D-mannose + NADH + H+ (R03397, EC 1.1.1.281). Catalysed by GDP-4-dehydro-6-deoxy-D-mannose reductase: B18_08485. Alternatively: GDP-6-deoxy-D-mannose + NADP+ <=> GDP-4-dehydro-6-deoxy-D-mannose + NADPH + H+ (R03399, EC 1.1.1.281). Catalysed by GDP-4-dehydro-6-deoxy-D-mannose reductase: B18_08485.

## GDP-DDmanHep biosynthesis, sedoheptulose-7P => GDP-DDmanHep (module M01028, partly present)
1) Sedoheptulose 7-phosphate <=> D-glycero-alpha-D-manno-Heptose 7-phosphate (R09769, EC 5.3.1.28). Catalysed by D-sedoheptulose 7-phosphate isomerase: B18_14225.
2) D-glycero-alpha-D-manno-Heptose 7-phosphate => D-glycero-alpha-D-manno-Heptose 1,7-bisphosphate. Reaction R09770. No gene is listed for this step.
3) D-glycero-alpha-D-manno-Heptose 1,7-bisphosphate => D-glycero-alpha-D-manno-Heptose 1-phosphate. D-glycero-alpha-D-manno-Heptose 1,7-bisphosphate + H2O <=> D-glycero-alpha-D-manno-Heptose 1-phosphate + Orthophosphate (R09771, EC 3.1.3.83). Catalysed by D-glycero-D-manno-heptose 1,7-bisphosphate phosphatase: B18_07880.
4) D-glycero-alpha-D-manno-Heptose 1-phosphate => GDP-D-glycero-alpha-D-manno-heptose. Reaction R09772. No gene is listed for this step.

## Further reactions
  CDP-4-dehydro-6-deoxy-D-glucose => CDP-4-dehydro-3,6-dideoxy-D-glucose. CDP-4-dehydro-3,6-dideoxy-D-glucose + NAD+ + H2O <=> CDP-4-dehydro-6-deoxy-D-glucose + NADH + H+ (R03391, EC 1.17.1.1). Catalysed by CDP-4-dehydro-6-deoxyglucose reductase, E3: B18_09620.
  CDP-4-dehydro-6-deoxy-D-glucose => CDP-4-dehydro-3,6-dideoxy-D-glucose. CDP-4-dehydro-3,6-dideoxy-D-glucose + NADP+ + H2O <=> CDP-4-dehydro-6-deoxy-D-glucose + NADPH + H+ (R03392, EC 1.17.1.1). Catalysed by CDP-4-dehydro-6-deoxyglucose reductase, E3: B18_09620.
  UDP-glucose <=> UDP-alpha-D-galactose (R00291, EC 5.1.3.2). Catalysed by UDP-glucose 4-epimerase: B18_03445, B18_18695.
  GDP-mannose => GDP-D-mannuronate. GDP-mannose + H2O + 2 NAD+ <=> GDP-D-mannuronate + 2 NADH + 2 H+ (R00880, EC 1.1.1.132). Catalysed by GDP-mannose 6-dehydrogenase: B18_00665.
  alpha-D-Glucose 6-phosphate <=> D-Fructose 6-phosphate (R13199, EC 5.3.1.9). Catalysed by glucose-6-phosphate isomerase: B18_12295.
  N-Acetyl-D-glucosamine => N-Acetyl-alpha-D-glucosamine 1-phosphate. N-Acetyl-D-glucosamine + ATP <=> N-Acetyl-alpha-D-glucosamine 1-phosphate + ADP (R08968, EC 2.7.1.162, 2.7.1.-). Catalysed by N-acetylmuramate 1-kinase: B18_04875.
  D-Fructose => D-Fructose 6-phosphate. ATP + D-Fructose <=> ADP + D-Fructose 6-phosphate (R00760, EC 2.7.1.4). Catalysed by fructokinase: B18_23795.

## Modules complete in this genome
  CMP-KDO biosynthesis, ribulose-5P => CMP-KDO (M00063)
  ADP-LDmanHep biosynthesis, sedoheptulose-7P => ADP-LDmanHep (M00064)
  UDP-Glc biosynthesis, Glc => UDP-Glc (M00549)
  Und-P-alpha-L-Ara4N biosynthesis, UDP-Glc => UDP-L-Ara4FN => Und-P-alpha-L-Ara4N (M00761)
  dTDP-L-Rha biosynthesis, Glc-1P => dTDP-L-Rha (M00793)
  UDP-L-FucNAc biosynthesis, UDP-GlcNAc => UDP-L-FucNAc (M00923)
  UDP-GlcNAc biosynthesis, prokaryotes, Fru-6P => UDP-GlcNAc (M00909)
  UDP-MurNAc biosynthesis, Fru-6P => UDP-MurNAc (M00995)
  UDP-QuiNAc biosynthesis, UDP-GlcNAc => UDP-QuiNAc (M01009)
  UDP-MurNAc biosynthesis, anhMurNAc => UDP-MurNAc (M00996)
  GDP-Man biosynthesis, Fru-6P => GDP-Man (M01000)
  GDP-D-Rha biosynthesis, GDP-Man => GDP-D-Rha (M01018)
